Nitrogen metabolism in Acinetobacter baumannii AB 1595 8
Subsystem of AGORA2 Acinetobacter baumannii AB 1595 8, a genome-scale metabolic model of Acinetobacter baumannii AB 1595 8, version 2.01. It holds 3 reactions and 2 genes.

1. nitrate reductase NADH (NTRARx), EC 1.7.1.1
   H+ + NADH + Nitrate -> H2O + NAD+ + Nitrite  (cytosol)
   Genes: 1221248.3.1478_34.peg

2. nitrate reductase NADPH (NTRARy), EC 1.7.1.3
   H+ + NADPH + Nitrate -> H2O + NADP+ + Nitrite  (cytosol)
   Genes: 1221248.3.1478_34.peg
   MetaNetX MNXR6576

3. Ureidoglycolate hydrolase (UGLYCH), EC 3.5.3.19
   H2O + 2 H+ + (-)-Ureidoglycolate -> CO2 + glyoxylate + 2 Ammonium  (cytosol)
   Genes: B744_RS0116915
   MetaNetX MNXR84388

Genes: 1221248.3.1478_34.peg, B744_RS0116915